# Citrate cycle (TCA cycle) - Listeria ivanovii subsp. ivanovii WSLC 3010
KEGG pathway lii00020
Organism: Listeria ivanovii subsp. ivanovii WSLC 3010 (Prokaryotes > Bacteria > Bacilli > Listeria)
Projected from a reference pathway through KEGG orthologs, so not all of it need apply to this organism.
Class: Metabolism > Carbohydrate metabolism

The citrate cycle (TCA cycle, Krebs cycle) is an important aerobic pathway for the final steps of the oxidation of carbohydrates and fatty acids. The cycle starts with acetyl-CoA, the activated form of acetate, derived from glycolysis and pyruvate oxidation for carbohydrates and from beta oxidation of fatty acids. The two-carbon acetyl group in acetyl-CoA is transferred to the four-carbon compound of oxaloacetate to form the six-carbon compound of citrate. In a series of reactions two carbons in citrate are oxidized to CO2 and the reaction pathway supplies NADH for use in the oxidative phosphorylation and other metabolic processes. The pathway also supplies important precursor metabolites including 2-oxoglutarate. At the end of the cycle the remaining four-carbon part is transformed back to oxaloacetate. According to the genome sequence data, many organisms seem to lack genes for the full cycle, but contain genes for specific segments.

## Citrate cycle, first carbon oxidation, oxaloacetate => 2-oxoglutarate (module M00010, complete in this genome)
(1) Oxaloacetate + Acetyl-CoA <=> Citrate. Citrate + CoA <=> Acetyl-CoA + H2O + Oxaloacetate (R00351, EC 2.3.3.5). Catalysed by 2-methylcitrate synthase: JL52_07980.
(2) Citrate <=> Isocitrate. Citrate <=> cis-Aconitate + H2O (R01325, EC 4.2.1.3). Catalysed by aconitate hydratase A / 2-methylisocitrate dehydratase: JL52_08410. Then: Isocitrate <=> cis-Aconitate + H2O (R01900, EC 4.2.1.3). Catalysed by aconitate hydratase A / 2-methylisocitrate dehydratase: JL52_08410. Alternatively: Citrate <=> Isocitrate (R01324, EC 4.2.1.3). Catalysed by aconitate hydratase A / 2-methylisocitrate dehydratase: JL52_08410.
(3) Isocitrate => 2-Oxoglutarate. Isocitrate + NADP+ <=> Oxalosuccinate + NADPH + H+ (R01899, EC 1.1.1.42). Catalysed by isocitrate dehydrogenase: JL52_07975. Then: Oxalosuccinate <=> 2-Oxoglutarate + CO2 (R00268, EC 1.1.1.42). Catalysed by isocitrate dehydrogenase: JL52_07975. Alternatively: Isocitrate + NADP+ <=> 2-Oxoglutarate + CO2 + NADPH + H+ (R00267, EC 1.1.1.42). Catalysed by isocitrate dehydrogenase: JL52_07975.

## Pyruvate oxidation, pyruvate => acetyl-CoA (module M00307, complete in this genome)
(1) Pyruvate + Thiamin diphosphate => 2-(alpha-Hydroxyethyl)thiamine diphosphate. Pyruvate + Thiamin diphosphate <=> 2-(alpha-Hydroxyethyl)thiamine diphosphate + CO2 (R00014, EC 1.2.4.1). Catalysed by pyruvate dehydrogenase E1 component subunit alpha: JL52_05310; pyruvate dehydrogenase E1 component subunit beta: JL52_05315.
(2) 2-(alpha-Hydroxyethyl)thiamine diphosphate + Enzyme N6-(lipoyl)lysine <=> [Dihydrolipoyllysine-residue acetyltransferase] S-acetyldihydrolipoyllysine + Thiamin diphosphate (R03270, EC 1.2.4.1). Catalysed by pyruvate dehydrogenase E1 component subunit alpha: JL52_05310; pyruvate dehydrogenase E1 component subunit beta: JL52_05315.
(3) [Dihydrolipoyllysine-residue acetyltransferase] S-acetyldihydrolipoyllysine <=> Acetyl-CoA + Enzyme N6-(dihydrolipoyl)lysine. Acetyl-CoA + Enzyme N6-(dihydrolipoyl)lysine <=> CoA + [Dihydrolipoyllysine-residue acetyltransferase] S-acetyldihydrolipoyllysine (R02569, EC 2.3.1.12). Catalysed by pyruvate dehydrogenase E2 component (dihydrolipoyllysine-residue acetyltransferase): JL52_05320.
Alternative to steps 1-3: Pyruvate => Acetyl-CoA. Pyruvate + CoA + NAD+ <=> Acetyl-CoA + CO2 + NADH + H+ (R00209, EC 1.2.1.104). Catalysed by pyruvate dehydrogenase E1 component subunit alpha: JL52_05310; pyruvate dehydrogenase E1 component subunit beta: JL52_05315; dihydrolipoyl dehydrogenase: JL52_05325, JL52_06965; pyruvate dehydrogenase E2 component (dihydrolipoyllysine-residue acetyltransferase): JL52_05320. Alternatively: 2 Reduced ferredoxin + Acetyl-CoA + CO2 + 2 H+ <=> 2 Oxidized ferredoxin + Pyruvate + CoA (R01196, EC 1.2.7.1). Catalysed by pyruvate-ferredoxin/flavodoxin oxidoreductase: JL52_04130. Alternatively: Pyruvate + CoA + Oxidized flavodoxin <=> Acetyl-CoA + CO2 + Reduced flavodoxin (R10866, EC 1.2.8.1). Catalysed by pyruvate-ferredoxin/flavodoxin oxidoreductase: JL52_04130.
(4) Enzyme N6-(dihydrolipoyl)lysine <=> Enzyme N6-(lipoyl)lysine. Enzyme N6-(dihydrolipoyl)lysine + NAD+ <=> Enzyme N6-(lipoyl)lysine + NADH + H+ (R07618, EC 1.8.1.4). Catalysed by dihydrolipoyl dehydrogenase: JL52_05325, JL52_06965.

## Further reactions
Fumarate <=> (S)-Malate. (S)-Malate <=> Fumarate + H2O (R01082, EC 4.2.1.2). Catalysed by fumarate hydratase, class II: JL52_11610.
Pyruvate => Oxaloacetate. ATP + Pyruvate + HCO3- <=> ADP + Orthophosphate + Oxaloacetate (R00344, EC 6.4.1.1). Catalysed by pyruvate carboxylase: JL52_05410.

## Modules complete in this genome
Citrate cycle, first carbon oxidation, oxaloacetate => 2-oxoglutarate (M00010)
Pyruvate oxidation, pyruvate => acetyl-CoA (M00307)
